One subsystem of LPL_RA9 (Devlin-Moyer/macaw), a genome-scale metabolic model of Lactiplantibacillus plantarum WCFS1: 5 reactions and 7 genes.

reaction | equation | compartment | EC | gene rule | PMID
acetate kinase | acetate + ATP <=> acetyl phosphate + ADP | system | 2.7.2.1 | lp_0210 or lp_0310 or lp_2242 | -
phosphotransacetylase;phosphate acetyltransferase | acetyl-CoA + phosphate <=> acetyl phosphate + CoA | system | 2.3.1.8 | lp_0807 | -
D-lactate dehydrogenase | NADH + H+ + pyruvate => (R)-lactate + NAD+ | system | 1.1.1.28 | lp_0874 or lp_2057 | -
alcohol dehydrogenase;ethanol dehydrogenase;NAD-dependent alcohol dehydrogenase;ethanol:NAD+ oxidoreductase | ethanol + NAD+ <=> acetaldehyde + NADH + H+ | system | 1.1.1.1 | lp_3662 | -
acetaldehyde dehydrogenase;acetaldehyde dehydrogenase (acetylating);acylating aldehyde dehydrogenase;acetaldehyde dehydrogenase (acylating) | acetaldehyde + CoA + NAD+ <=> acetyl-CoA + NADH + H+ | system | 1.2.1.10 | lp_3662 | -

Genes: lp_0807, lp_3662, lp_0210, lp_0310, lp_2242, lp_0874, lp_2057

Subsystem: superpathway of fermentation (Chlamydomonas reinhardtii)